L-isoleucine biosynthesis II in an organism or community that the file does not name
Subsystem of BPE_RA10 (Devlin-Moyer/macaw), a genome-scale metabolic model of an organism or community that the file does not name. It holds 6 reactions and 9 genes.

1. L-isoleucine:2-oxoglutarate aminotransferase;isoleucine transaminase;branched-chain-amino-acid aminotransferase (BRANCHED-CHAINAMINOTRANSFERILEU-RXN), EC 2.6.1.42
   2-oxoglutarate + L-isoleucine <-> (S)-3-methyl-2-oxopentanoate + L-glutamate  (system)
   Genes: BP3398

2. dihydroxy-acid dehydratase;2,3-dihydroxy-3-methylvalerate hydro-lyase;(R)-2,3-dihydroxy-3-methylpentanoate dehydratase (DIHYDROXYMETVALDEHYDRAT-RXN), EC 4.2.1.9
   (R)-2,3-dihydroxy-3-methylpentanoate -> (S)-3-methyl-2-oxopentanoate + H2O  (system)
   Genes: BP0289 or BP3043

3. (R)-2-methylmalate hydro-lyase (2-methylmaleate-forming) (R-2-METHYLMALATE-DEHYDRATASE-RXN), EC 4.2.1.35
   (R)-citramalate <-> citraconate + H2O  (system)
   Genes: BP1356 or BP1482

4. beta-methyl-D-malate hydro-lyase (2-methylmaleate-forming) (RXN-7744)
   citraconate + H2O -> (2R,3S)-3-methylmalate  (system)
   Genes: BP1356 or BP1482

5. beta-methyl-D-malate dehydrogenase;3-methylmalate dehydrogenase (RXN-7745)
   (2R,3S)-3-methylmalate + NAD+ -> 2-oxobutanoate + CO2 + NADH  (system)
   Genes: BP1483

6. pyruvate:2-oxobutanoate acetaldehydetransferase (decarboxylating);acetohydroxybutanoate synthase;(S)-2-aceto-2-hydroxybutanoate synthase (ACETOOHBUTSYN-RXN), EC 2.2.1.6
   2-oxobutanoate + H+ + pyruvate -> (S)-2-aceto-2-hydroxybutanoate + CO2  (system)
   Genes: BP0467 or BP0789 or BP0790